Pathway: Mismatch repair - Pantoea sp. MT58
KEGG pathway pamt03430
Organism: Pantoea sp. MT58 (Prokaryotes > Bacteria > Enterobacteria > Pantoea)
Genes are placed on KEGG's reference pathway by orthology. The organism may not use every step.
Only part of this genome's gene assignments is listed here.
Class: Genetic Information Processing > Replication and repair

Genes:
* sbcB (IAI47_07165): exodeoxyribonuclease I [K01141; EC 3.1.11.1]
* ligB (IAI47_00525): DNA ligase (NAD+) [K01972; EC 6.5.1.2]
* ligA (IAI47_05455): DNA ligase (NAD+) [K01972; EC 6.5.1.2]
* dnaE (IAI47_15455): DNA polymerase III subunit alpha [K02337; EC 2.7.7.7]
* dnaN (IAI47_00010): DNA polymerase III subunit beta [K02338; EC 2.7.7.7]
* holA (IAI47_14005): DNA polymerase III subunit delta [K02340; EC 2.7.7.7]
* holB (IAI47_12040): DNA polymerase III subunit delta' [K02341; EC 2.7.7.7]
* dnaQ (IAI47_15325): DNA polymerase III subunit epsilon [K02342; EC 2.7.7.7]
* dnaX (IAI47_14475): DNA polymerase III subunit gamma/tau [K02343; EC 2.7.7.7]
* ssb1 (IAI47_17810): single-strand DNA-binding protein [K03111]
* mutS (IAI47_04240): DNA mismatch repair protein MutS [K03555]
* mutL (IAI47_02580): DNA mismatch repair protein MutL [K03572]
* mutH (IAI47_03910): DNA mismatch repair protein MutH [K03573]
* xseA (IAI47_05100): exodeoxyribonuclease VII large subunit [K03601; EC 3.1.11.6]
* xseB (IAI47_14730): exodeoxyribonuclease VII small subunit [K03602; EC 3.1.11.6]
* uvrD (IAI47_18390): ATP-dependent DNA helicase UvrD/PcrA/SRS2 [K03657; EC 5.6.2.4]
* dam (IAI47_01905): DNA adenine methylase [K06223; EC 2.1.1.72]
* recJ (IAI47_03830): single-stranded-DNA-specific exonuclease [K07462; EC 3.1.-.-]
* exoX (IAI47_08520): exodeoxyribonuclease X [K10857; EC 3.1.11.-]
